One subsystem of Ochrobactrum_SEED_model (davidarturolr/BCOM4102), a genome-scale metabolic model of an organism or community that the file does not name: 13 reactions and 8 genes.
The model file names no subsystems; reactions are grouped by the subsystem or pathway that their identifiers have in BiGG, VMH, KEGG or MetaCyc, so a group may be only a fragment of its pathway.

1. Cytosine aminohydrolase, EC 3.5.4.1
   H2O + H+ + Cytosine => NH3 + Uracil  (cytosol_0)
   Genes: fig|6666666.757263.peg.1337 or fig|6666666.757263.peg.1184

2. (S)-Dihydroorotate amidohydrolase, EC 3.5.2.3
   H2O + S-Dihydroorotate <=> H+ + N-Carbamoyl-L-aspartate  (cytosol_0)
   Genes: fig|6666666.757263.peg.1125

3. 5-Methylcytosine aminohydrolase, EC 3.5.4.1
   H2O + H+ + 5-Methylcytosine => NH3 + Thymine  (cytosol_0)
   Genes: fig|6666666.757263.peg.1337 or fig|6666666.757263.peg.1184

4. Carbamoyl-phosphate:L-aspartate carbamoyltransferase, EC 2.1.3.2
   L-Aspartate + Carbamoylphosphate => Phosphate + H+ + N-Carbamoyl-L-aspartate  (cytosol_0)
   Genes: fig|6666666.757263.peg.1124

5. Deoxycytidine aminohydrolase, EC 3.5.4.14, 3.5.4.5
   H2O + H+ + Deoxycytidine => NH3 + Deoxyuridine  (cytosol_0)
   Genes: fig|6666666.757263.peg.1451

6. ATP:deoxyuridine 5'-phosphotransferase, EC 2.7.1.21
   ATP + Deoxyuridine => dUMP + H+ + ADP  (cytosol_0)
   Genes: unknown gene

7. dCTP aminohydrolase (dUMP-forming), EC 3.5.4.30
   dUMP + NH3 + PPi + H+ => dCTP + 2 H2O  (cytosol_0)
   Genes: unknown gene

8. Cytidine aminohydrolase, EC 3.5.4.5
   H2O + H+ + Cytidine => NH3 + Uridine  (cytosol_0)
   Genes: fig|6666666.757263.peg.1451

9. UTP:uridine 5'-phosphotransferase, EC 2.7.1.48
   UTP + Uridine => UDP + UMP + H+  (cytosol_0)
   Genes: unknown gene

10. 2'-Deoxycytidine diphosphate:oxidized-thioredoxin 2'-oxidoreductase, EC 1.17.4.1
   CDP + trdrd => H2O + dCDP + trdox  (cytosol_0)
   Genes: fig|6666666.757263.peg.145 and fig|6666666.757263.peg.144 and fig|6666666.757263.peg.143

11. 2 Deoxyuridine 5 diphosphate oxidized thioredoxin 2 oxidoreductase, EC 1.17.4.1
   UDP + trdrd => H2O + dUDP + trdox  (cytosol_0)
   Genes: fig|6666666.757263.peg.143 and fig|6666666.757263.peg.144 and fig|6666666.757263.peg.145

12. ATP dTDP phosphotransferase, EC 2.7.4.6
   ATP + dTDP => TTP + ADP  (cytosol_0)
   Genes: unknown gene

13. CTP diphosphohydrolase diphosphate forming, EC 3.6.1.-, 3.6.1.65, 3.6.1.8
   PPi + 2 H+ + CMP => H2O + CTP  (cytosol_0)
   Genes: unknown gene

Subsystem: Pyrimidine metabolism